NT5040 (franciscozorrilla/melanie_screen_GEMs): Glucan Metabolism
Organism: an organism or community that the file does not name
5 reactions and 3 genes.
The model file names no subsystems; reactions are grouped by the subsystem or pathway that their identifiers have in BiGG, VMH, KEGG or MetaCyc, so a group may be only a fragment of its pathway.

- 3 H2O + Beta-1,3/1,4-glucan (Barley, n=4, Glc beta1->3,4 Glc) -> 4 D-Glucose in the cytosol. Glucan hydrolysis by beta-1,4- and beta-1,3 glucosidase, encoded by NZ_DS499536_1_4 or NZ_DS499548_1_44.
- 5 H2O + Beta-1,3/1,4-glucan (Barley, n=6, Glc beta1->3,4 Glc) -> 6 D-Glucose in the cytosol. Glucan hydrolysis by beta-1,4- and beta-1,3 glucosidase, encoded by NZ_DS499536_1_4 or NZ_DS499548_1_44.
- 249 H2O + Beta-1,3/1,4-glucan (Barley, n=1500, Glc beta1->3,4 Glc) -> 250 Beta-1,3/1,4-glucan (Barley, n=6, Glc beta1->3,4 Glc) in the extracellular space. Glucan hydrolysis by beta-1,4- and beta-1,3 glucosidase, encoded by NZ_DS499539_1_21.
- 309 H2O + Beta-1,3/1,4-glucan (Barley, n=1500, Glc beta1->3,4 Glc) -> 180 Beta-1,3/1,4-glucan (Barley, n=4, Glc beta1->3,4 Glc) + 130 Beta-1,3/1,4-glucan (Barley, n=6, Glc beta1->3,4 Glc) in the extracellular space. Glucan hydrolysis by beta-1,4- and beta-1,3 glucosidase, encoded by NZ_DS499539_1_21.
- 374 H2O + Beta-1,3/1,4-glucan (Barley, n=1500, Glc beta1->3,4 Glc) -> 375 Beta-1,3/1,4-glucan (Barley, n=4, Glc beta1->3,4 Glc) in the extracellular space. Glucan hydrolysis by beta-1,4- and beta-1,3 glucosidase, encoded by NZ_DS499539_1_21.